Phenylalanine, tyrosine and tryptophan biosynthesis in Paenibacillus polymyxa M1
Subsystem of Path2Models BMID000000142660, a genome-scale metabolic model of Paenibacillus polymyxa M1. It holds 27 reactions and 18 genes.
The model assigns no subsystems; reactions are grouped by the KEGG pathway of their KEGG reaction, so a group may be only a fragment of its pathway. Arrows are two-way because the pipeline did not curate directions.

1. L-serine hydro-lyase [adding 1-C-(indol-3-yl)glycerol 3-phosphate; L-tryptophan and glyceraldehyde-3-phosphate-forming] (MNXR5139_i), EC 4.2.1.20
   H2O + D-glyceraldehyde 3-phosphate + L-tryptophan zwitterion ⇌ L-serine + (1S,2R)-1-C-(indol-3-yl)glycerol 3-phosphate(2-)  (intracellular)
   Genes: PPM_2925 or PPM_2926
   KEGG R02722

2. (1S,2R)-1-C-(indol-3-yl)glycerol 3-phosphate D-glyceraldehyde-3-phosphate-lyase (MNXR5141_i), EC 4.1.2.8, 4.2.1.20
   indole + D-glyceraldehyde 3-phosphate ⇌ (1S,2R)-1-C-(indol-3-yl)glycerol 3-phosphate(2-)  (intracellular)
   Genes: PPM_2925
   KEGG R02340

3. 1-(2-Carboxyphenylamino)-1-deoxy-D-ribulose-5-phosphate carboxy-lyase(cyclizing) (MNXR3091_i), EC 4.1.1.48
   H(+) + 1-(2-carboxylatophenylamino)-1-deoxy-D-ribulose 5-phosphate(3-) ⇌ CO(2) + H2O + (1S,2R)-1-C-(indol-3-yl)glycerol 3-phosphate(2-)  (intracellular)
   Genes: PPM_2928
   KEGG R03508

4. Prephenate:NAD+ oxidoreductase(decarboxylating) (MNXR4402_i), EC 1.3.1.12, 1.3.1.43, 1.3.1.52
   prephenate + NAD(+) ⇌ NADH(2-) + CO(2) + 3-(4-hydroxyphenyl)pyruvate  (intracellular)
   Genes: PPM_2923
   KEGG R01728

5. L-tyrosine:2-oxoglutarate aminotransferase (MNXR32524_i), EC 2.6.1.1, 2.6.1.5, 2.6.1.57, 2.6.1.9
   2-oxoglutarate + L-tyrosine zwitterion ⇌ 3-(4-hydroxyphenyl)pyruvate + L-glutamate  (intracellular)
   Genes: PPM_2924
   KEGG R00734

6. Prephenate:NADP+ oxidoreductase(decarboxylating) (MNXR4403_i), EC 1.3.1.13, 1.3.1.43
   CO(2) + 3-(4-hydroxyphenyl)pyruvate + NADPH ⇌ NADP(+) + prephenate  (intracellular)
   Genes: PPM_2923
   KEGG R01730

7. Shikimate:NADP+ 3-oxidoreductase (MNXR55917_i), EC 1.1.1.25, 1.1.1.282
   H(+) + NADPH + 3-Dehydroshikimate ⇌ NADP(+) + shikimate  (intracellular)
   Genes: PPM_0869
   KEGG R02413

8. ATP:shikimate 3-phosphotransferase (MNXR4842_i), EC 2.7.1.71
   H(+) + 3-phosphoshikimate + ADP ⇌ ATP + shikimate  (intracellular)
   Genes: PPM_0874
   KEGG R02412

9. Shikimate:pyrroloquinoline-quinone 3-oxidoreductase (MNXR59365_i), EC 1.1.5.8, 1.1.99.25
   3-Dehydroshikimate + pyrroloquinoline quinol(3-) ⇌ pyrroloquinoline quinone + shikimate  (intracellular)
   Genes: PPM_0869
   KEGG R02415

10. shikimate:NAD+ 3-oxidoreductase (MNXR56274_i), EC 1.1.1.-, 1.1.1.25, 1.1.1.282
   H(+) + NADH(2-) + 3-Dehydroshikimate ⇌ shikimate + NAD(+)  (intracellular)
   Genes: PPM_0869
   KEGG R06847

11. L-phenylalanine:NAD+ oxidoreductase (deaminating) (MNXR7121_i), EC 1.4.1.20, 1.4.1.9
   H2O + NAD(+) + L-phenylalanine ⇌ H(+) + NADH(2-) + NH4(+) + keto-phenylpyruvate  (intracellular)
   Genes: PPM_2924
   KEGG R00688

12. chorismate pyruvate-lyase (amino-accepting; anthranilate-forming) (MNXR729_i), EC 4.1.3.27
   H(+) + anthranilate + H2O + pyruvate ⇌ NH4(+) + chorismate(2-)  (intracellular)
   Genes: PPM_2930
   KEGG R00985

13. 5-O-(1-Carboxyvinyl)-3-phosphoshikimate phosphate-lyase (chorismate-forming) (MNXR1160_i), EC 4.2.3.5
   chorismate(2-) + phosphate ⇌ 5-O-(1-carboxylatovinyl)-3-phosphonatoshikimate  (intracellular)
   Genes: PPM_2933
   KEGG R01714

14. Phosphoenolpyruvate:3-phosphoshikimate 5-O-(1-carboxyvinyl)-transferase (MNXR4464_i), EC 2.5.1.19
   3-phosphoshikimate + phosphoenolpyruvate ⇌ 5-O-(1-carboxylatovinyl)-3-phosphonatoshikimate + phosphate  (intracellular)
   Genes: PPM_3174
   KEGG R03460

15. Chorismate pyruvate-lyase (amino-accepting) (MNXR32743_i), EC 4.1.3.27
   H(+) + anthranilate + pyruvate + L-glutamate ⇌ chorismate(2-) + L-glutamine zwitterion  (intracellular)
   Genes: PPM_2930
   KEGG R00986

16. Chorismate pyruvatemutase (MNXR1159_i), EC 5.4.99.5
   chorismate(2-) ⇌ prephenate  (intracellular)
   Genes: PPM_1009 or PPM_2931
   KEGG R01715

17. L-Phenylalanine:oxygen oxidoreductase (deaminating) (MNXR10200_i), EC 1.4.3.2
   H2O + dioxygen + L-phenylalanine ⇌ NH4(+) + keto-phenylpyruvate + hydrogen peroxide  (intracellular)
   Genes: PPM_2924
   KEGG R00689

18. L-Tyrosine:oxygen oxidoreductase (deaminating) (MNXR14134_i), EC 1.4.3.2
   H(+) + H2O + dioxygen + L-tyrosine zwitterion ⇌ H(+) + NH4(+) + 3-(4-hydroxyphenyl)pyruvate + hydrogen peroxide  (intracellular)
   Genes: PPM_2924
   KEGG R00729

19. L-tyrosine:pyruvate aminotransferase (MNXR18726_i), EC 2.6.1.58
   pyruvate + L-tyrosine zwitterion ⇌ 3-(4-hydroxyphenyl)pyruvate + L-alanine zwitterion  (intracellular)
   Genes: PPM_2924
   KEGG R09254

20. L-phenylalanine:pyruvate aminotransferase (MNXR8072_i), EC 2.6.1.58
   pyruvate + L-phenylalanine ⇌ keto-phenylpyruvate + L-alanine zwitterion  (intracellular)
   Genes: PPM_2924
   KEGG R00692

21. L-Phenylalanine:2-oxoglutarate aminotransferase (MNXR32168_i), EC 2.6.1.1, 2.6.1.24, 2.6.1.42, 2.6.1.5, 2.6.1.57, 2.6.1.58, 2.6.1.60, 2.6.1.7, 2.6.1.9
   2-oxoglutarate + L-phenylalanine ⇌ keto-phenylpyruvate + L-glutamate  (intracellular)
   Genes: PPM_2924
   KEGG R00694

22. L-serine hydro-lyase (adding indole; L-tryptophan-forming) (MNXR5140_i), EC 4.2.1.122, 4.2.1.20
   H2O + L-tryptophan zwitterion ⇌ indole + L-serine  (intracellular)
   Genes: PPM_2926 or PPM_2925
   KEGG R00674

23. Phosphoenolpyruvate:D-erythrose-4-phosphate C-(1-carboxyvinyl)transferase (phosphate hydrolysing, 2-carboxy-2-oxoethyl-forming) (MNXR1486_i), EC 2.5.1.54, 4.1.2.15
   H2O + D-erythrose 4-phosphate(2-) + phosphoenolpyruvate ⇌ 7-phospho-2-dehydro-3-deoxy-D-arabino-heptonate + phosphate  (intracellular)
   Genes: PPM_1009 or PPM_1390
   KEGG R01826

24. 2-Dehydro-3-deoxy-D-arabino-heptonate 7-phosphate phosphate-lyase (cyclyzing) (MNXR1594_i), EC 4.2.3.4, 4.6.1.3
   (-)-3-dehydroquinate + phosphate ⇌ 7-phospho-2-dehydro-3-deoxy-D-arabino-heptonate  (intracellular)
   Genes: PPM_2932
   KEGG R03083

25. N-(5-Phospho-D-ribosyl)anthranilate:pyrophosphate phosphoribosyl-transferase (MNXR55047_i), EC 2.4.2.18
   anthranilate + 5-phosphoribosyl diphosphate ⇌ diphosphate(3-) + N-(5-phosphonato-beta-D-ribosyl)anthranilate  (intracellular)
   Genes: PPM_2929 or PPM_3189
   KEGG R01073

26. N-(5-Phospho-beta-D-ribosyl)anthranilate ketol-isomerase (MNXR4422_i), EC 5.3.1.24
   N-(5-phosphonato-beta-D-ribosyl)anthranilate ⇌ 1-(2-carboxylatophenylamino)-1-deoxy-D-ribulose 5-phosphate(3-)  (intracellular)
   Genes: PPM_2927
   KEGG R03509

27. 3-Dehydroquinate hydro-lyase (MNXR55233_i), EC 4.2.1.10
   H2O + 3-Dehydroshikimate ⇌ (-)-3-dehydroquinate  (intracellular)
   Genes: PPM_0873
   KEGG R03084

Genes: PPM_2925, PPM_2926, PPM_2924, PPM_1009, PPM_1390, PPM_2933, PPM_2928, PPM_2927, PPM_2929, PPM_3189, PPM_2930, PPM_2931, PPM_2923, PPM_3174, PPM_0874, PPM_0869, PPM_0873, PPM_2932